Path2Models BMID000000142324: Synthesis and degradation of ketone bodies
Organism: Borrelia garinii BgVir
2 reactions and 2 genes.
The model assigns no subsystems; reactions are grouped by the KEGG pathway of their KEGG reaction, so a group may be only a fragment of its pathway. Arrows are two-way because the pipeline did not curate directions.

- H(+) + CoA + (3S)-3-hydroxy-3-methylglutaryl-CoA(5-) ⇌ acetoacetyl-CoA(4-) + H2O + acetyl-CoA(4-) in the intracellular. acetyl-CoA:acetoacetyl-CoA C-acetyltransferase (thioester-hydrolysing, carboxymethyl-forming) (EC 2.3.3.10, 4.1.3.5), encoded by KK9_RS03415 [KK9_0716].
- CoA + acetoacetyl-CoA(4-) ⇌ 2 acetyl-CoA(4-) in the intracellular. Acetyl-CoA:acetyl-CoA C-acetyltransferase (EC 2.3.1.16, 2.3.1.9), encoded by KK9_RS00530 [KK9_0108].